# Biosynthesis of amino acids - Streptomyces griseochromogenes
KEGG pathway sgs01230
Organism: Streptomyces griseochromogenes (Prokaryotes > Bacteria > Actinomycetota > Streptomyces)
Genes are placed on KEGG's reference pathway by orthology. The organism may not use every step.
Class: Pathway map

This map presents a modular architecture of the biosynthesis pathways of twenty amino acids, which may be viewed as consisting of the core part and its extensions. The core part is the KEGG module for conversion of three-carbon compounds from glyceraldehyde-3P to pyruvate, together with the pathways around serine and glycine. This KEGG module is the most conserved one in the KEGG MODULE database and is found in almost all the completely sequenced genomes. The extensions are the pathways containing the reaction modules RM001, RM033, RM032, and RM002 for biosynthesis of branched-chain amino acids (left) and basic amino acids (bottom), and the pathways for biosynthesis of histidine and aromatic amino acids (top right). It is interesting to note that the so-called essential amino acids that cannot be synthesized in human and other organisms generally appear in these extensions. Furthermore, the bottom extension of basic amino acids appears to be most divergent containing multiple pathways for lysine biosynthesis and multiple gene sets for arginine biosynthesis.

Valine/isoleucine biosynthesis, pyruvate => valine / 2-oxobutanoate => isoleucine (module M00019, complete in this genome)
1) Pyruvate => (S)-2-Acetolactate. (S)-2-Acetolactate + CO2 <=> 2 Pyruvate (R00226, EC 2.2.1.6). Catalysed by acetolactate synthase I/II/III large subunit: AVL59_08595, AVL59_28910, AVL59_29595, AVL59_41495; acetolactate synthase I/III small subunit: AVL59_08600.
2) (S)-2-Acetolactate <=> 3-Hydroxy-3-methyl-2-oxobutanoic acid (R05071, EC 1.1.1.86). Catalysed by ketol-acid reductoisomerase: AVL59_08605.
3) 3-Hydroxy-3-methyl-2-oxobutanoic acid => (R)-2,3-Dihydroxy-3-methylbutanoate. (R)-2,3-Dihydroxy-3-methylbutanoate + NADP+ <=> 3-Hydroxy-3-methyl-2-oxobutanoic acid + NADPH + H+ (R04440, EC 1.1.1.86). Catalysed by ketol-acid reductoisomerase: AVL59_08605.
- Alternative to steps 2-3: (S)-2-Acetolactate => (R)-2,3-Dihydroxy-3-methylbutanoate. (R)-2,3-Dihydroxy-3-methylbutanoate + NADP+ <=> (S)-2-Acetolactate + NADPH + H+ (R04439, EC 1.1.1.86). Catalysed by ketol-acid reductoisomerase: AVL59_08605.
4) (R)-2,3-Dihydroxy-3-methylbutanoate => 3-Methyl-2-oxobutanoic acid. (R)-2,3-Dihydroxy-3-methylbutanoate <=> 3-Methyl-2-oxobutanoic acid + H2O (R04441, EC 4.2.1.9). Catalysed by dihydroxy-acid dehydratase: AVL59_03050.
5) 3-Methyl-2-oxobutanoic acid <=> L-Valine. L-Valine + 2-Oxoglutarate <=> 3-Methyl-2-oxobutanoic acid + L-Glutamate (R01214, EC 2.6.1.42). Catalysed by branched-chain amino acid aminotransferase: AVL59_08670, AVL59_34225.
6) New starting compound: 2-Oxobutanoate => (S)-2-Aceto-2-hydroxybutanoate. Pyruvate + 2-Oxobutanoate <=> (S)-2-Aceto-2-hydroxybutanoate + CO2 (R08648, EC 2.2.1.6). Catalysed by acetolactate synthase I/II/III large subunit: AVL59_08595, AVL59_28910, AVL59_29595, AVL59_41495; acetolactate synthase I/III small subunit: AVL59_08600.
7) (S)-2-Aceto-2-hydroxybutanoate <=> (R)-3-Hydroxy-3-methyl-2-oxopentanoate (R05069, EC 1.1.1.86). Catalysed by ketol-acid reductoisomerase: AVL59_08605.
8) (R)-3-Hydroxy-3-methyl-2-oxopentanoate => (R)-2,3-Dihydroxy-3-methylpentanoate. (R)-2,3-Dihydroxy-3-methylpentanoate + NADP+ <=> (R)-3-Hydroxy-3-methyl-2-oxopentanoate + NADPH + H+ (R05068, EC 1.1.1.86). Catalysed by ketol-acid reductoisomerase: AVL59_08605.
9) (R)-2,3-Dihydroxy-3-methylpentanoate => (S)-3-Methyl-2-oxopentanoic acid. (R)-2,3-Dihydroxy-3-methylpentanoate <=> (S)-3-Methyl-2-oxopentanoic acid + H2O (R05070, EC 4.2.1.9). Catalysed by dihydroxy-acid dehydratase: AVL59_03050.
10) (S)-3-Methyl-2-oxopentanoic acid <=> L-Isoleucine. L-Isoleucine + 2-Oxoglutarate <=> (S)-3-Methyl-2-oxopentanoic acid + L-Glutamate (R02199, EC 2.6.1.42). Catalysed by branched-chain amino acid aminotransferase: AVL59_08670, AVL59_34225.

Lysine biosynthesis, succinyl-DAP pathway, aspartate => lysine (module M00016, complete in this genome)
1) L-Aspartate => 4-Phospho-L-aspartate. ATP + L-Aspartate <=> ADP + 4-Phospho-L-aspartate (R00480, EC 2.7.2.4). Catalysed by aspartate kinase: AVL59_02080.
2) 4-Phospho-L-aspartate => L-Aspartate 4-semialdehyde. L-Aspartate 4-semialdehyde + Orthophosphate + NADP+ <=> 4-Phospho-L-aspartate + NADPH + H+ (R02291, EC 1.2.1.11). Catalysed by aspartate-semialdehyde dehydrogenase: AVL59_02085, AVL59_40790.
3) L-Aspartate 4-semialdehyde => (2S,4S)-4-Hydroxy-2,3,4,5-tetrahydrodipicolinate. L-Aspartate 4-semialdehyde + Pyruvate <=> (2S,4S)-4-Hydroxy-2,3,4,5-tetrahydrodipicolinate + H2O (R10147, EC 4.3.3.7). Catalysed by 4-hydroxy-tetrahydrodipicolinate synthase: AVL59_09760, AVL59_36245, AVL59_36375, AVL59_39770.
4) (2S,4S)-4-Hydroxy-2,3,4,5-tetrahydrodipicolinate => 2,3,4,5-Tetrahydrodipicolinate. 2,3,4,5-Tetrahydrodipicolinate + NAD+ + H2O <=> (2S,4S)-4-Hydroxy-2,3,4,5-tetrahydrodipicolinate + NADH + H+ (R04198, EC 1.17.1.8). Catalysed by 4-hydroxy-tetrahydrodipicolinate reductase: AVL59_09735. Alternatively: 2,3,4,5-Tetrahydrodipicolinate + NADP+ + H2O <=> (2S,4S)-4-Hydroxy-2,3,4,5-tetrahydrodipicolinate + NADPH + H+ (R04199, EC 1.17.1.8). Catalysed by 4-hydroxy-tetrahydrodipicolinate reductase: AVL59_09735.
5) 2,3,4,5-Tetrahydrodipicolinate => N-Succinyl-2-L-amino-6-oxoheptanedioate. Succinyl-CoA + 2,3,4,5-Tetrahydrodipicolinate + H2O <=> CoA + N-Succinyl-2-L-amino-6-oxoheptanedioate (R04365, EC 2.3.1.117). Catalysed by 2,3,4,5-tetrahydropyridine-2,6-dicarboxylate N-succinyltransferase: AVL59_29085, AVL59_36395.
6) N-Succinyl-2-L-amino-6-oxoheptanedioate => N-Succinyl-LL-2,6-diaminoheptanedioate. N-Succinyl-LL-2,6-diaminoheptanedioate + 2-Oxoglutarate <=> N-Succinyl-2-L-amino-6-oxoheptanedioate + L-Glutamate (R04475, EC 2.6.1.17). Catalysed by acetylornithine/N-succinyldiaminopimelate aminotransferase: AVL59_34455; N-succinyldiaminopimelate aminotransferase: AVL59_01830.
7) N-Succinyl-LL-2,6-diaminoheptanedioate => LL-2,6-Diaminoheptanedioate. N-Succinyl-LL-2,6-diaminoheptanedioate + H2O <=> Succinate + LL-2,6-Diaminoheptanedioate (R02734, EC 3.5.1.18). Catalysed by succinyl-diaminopimelate desuccinylase: AVL59_06415, AVL59_42400.
8) LL-2,6-Diaminoheptanedioate <=> meso-2,6-Diaminoheptanedioate (R02735, EC 5.1.1.7). Catalysed by diaminopimelate epimerase: AVL59_10005.
9) meso-2,6-Diaminoheptanedioate => L-Lysine. meso-2,6-Diaminoheptanedioate <=> L-Lysine + CO2 (R00451, EC 4.1.1.20). Catalysed by diaminopimelate decarboxylase: AVL59_07400, AVL59_25705, AVL59_25995, AVL59_29095, AVL59_31215, AVL59_33220, AVL59_43125.

Histidine biosynthesis, PRPP => histidine (module M00026, complete in this genome)
1) 5-Phospho-alpha-D-ribose 1-diphosphate => 1-(5-Phospho-D-ribosyl)-ATP. 1-(5-Phospho-D-ribosyl)-ATP + Diphosphate <=> ATP + 5-Phospho-alpha-D-ribose 1-diphosphate (R01071, EC 2.4.2.17). Catalysed by ATP phosphoribosyltransferase: AVL59_33645.
2) 1-(5-Phospho-D-ribosyl)-ATP => Phosphoribosyl-AMP. 1-(5-Phospho-D-ribosyl)-ATP + H2O <=> Phosphoribosyl-AMP + Diphosphate (R04035, EC 3.6.1.31). Catalysed by phosphoribosyl-ATP pyrophosphohydrolase: AVL59_33650.
3) Phosphoribosyl-AMP => 5-(5-Phospho-D-ribosylaminoformimino)-1-(5-phosphoribosyl)-imidazole-4-carboxamide. Phosphoribosyl-AMP + H2O <=> 5-(5-Phospho-D-ribosylaminoformimino)-1-(5-phosphoribosyl)-imidazole-4-carboxamide (R04037, EC 3.5.4.19). Catalysed by phosphoribosyl-AMP cyclohydrolase: AVL59_37220.
4) 5-(5-Phospho-D-ribosylaminoformimino)-1-(5-phosphoribosyl)-imidazole-4-carboxamide <=> N-(5'-Phospho-D-1'-ribulosylformimino)-5-amino-1-(5''-phospho-D-ribosyl)-4-imidazolecarboxamide (R04640, EC 5.3.1.16). Catalysed by phosphoribosyl isomerase A: AVL59_37255.
5) N-(5'-Phospho-D-1'-ribulosylformimino)-5-amino-1-(5''-phospho-D-ribosyl)-4-imidazolecarboxamide => D-erythro-1-(Imidazol-4-yl)glycerol 3-phosphate. N-(5'-Phospho-D-1'-ribulosylformimino)-5-amino-1-(5''-phospho-D-ribosyl)-4-imidazolecarboxamide + L-Glutamine <=> D-erythro-1-(Imidazol-4-yl)glycerol 3-phosphate + 1-(5'-Phosphoribosyl)-5-amino-4-imidazolecarboxamide + L-Glutamate (R04558, EC 4.3.2.10). Catalysed by imidazole glycerol-phosphate synthase subunit HisF: AVL59_37245; imidazole glycerol-phosphate synthase subunit HisH: AVL59_37260.
6) D-erythro-1-(Imidazol-4-yl)glycerol 3-phosphate => 3-(Imidazol-4-yl)-2-oxopropyl phosphate. D-erythro-1-(Imidazol-4-yl)glycerol 3-phosphate <=> 3-(Imidazol-4-yl)-2-oxopropyl phosphate + H2O (R03457, EC 4.2.1.19). Catalysed by imidazoleglycerol-phosphate dehydratase: AVL59_37265.
7) 3-(Imidazol-4-yl)-2-oxopropyl phosphate => L-Histidinol phosphate. L-Histidinol phosphate + 2-Oxoglutarate <=> 3-(Imidazol-4-yl)-2-oxopropyl phosphate + L-Glutamate (R03243, EC 2.6.1.9). Catalysed by histidinol-phosphate aminotransferase: AVL59_28575, AVL59_32600, AVL59_36110, AVL59_37270, AVL59_46975.
8) L-Histidinol phosphate => L-Histidinol. L-Histidinol phosphate + H2O <=> L-Histidinol + Orthophosphate (R03013, EC 3.1.3.15). Catalysed by histidinol-phosphatase: AVL59_06795.
9) L-Histidinol => L-Histidinal. L-Histidinol + NAD+ <=> L-Histidinal + NADH + H+ (R03012, EC 1.1.1.23). Catalysed by histidinol dehydrogenase: AVL59_37275.
10) L-Histidinal => L-Histidine. L-Histidinal + H2O + NAD+ <=> L-Histidine + NADH + H+ (R01163, EC 1.1.1.23). Catalysed by histidinol dehydrogenase: AVL59_37275.

Glycolysis, core module involving three-carbon compounds (module M00002, complete in this genome)
1) Glycerone phosphate <=> D-Glyceraldehyde 3-phosphate. D-Glyceraldehyde 3-phosphate <=> Glycerone phosphate (R01015, EC 5.3.1.1). Catalysed by triosephosphate isomerase (TIM): AVL59_36580.
2) D-Glyceraldehyde 3-phosphate <=> 3-Phospho-D-glyceroyl phosphate. D-Glyceraldehyde 3-phosphate + Orthophosphate + NAD+ <=> 3-Phospho-D-glyceroyl phosphate + NADH + H+ (R01061, EC 1.2.1.12, 1.2.1.59). Catalysed by glyceraldehyde 3-phosphate dehydrogenase (phosphorylating): AVL59_26035, AVL59_26700, AVL59_36590; glyceraldehyde-3-phosphate dehydrogenase (NAD(P)+) (phosphorylating): AVL59_12505. Alternatively: D-Glyceraldehyde 3-phosphate + Orthophosphate + NADP+ <=> 3-Phospho-D-glyceroyl phosphate + NADPH + H+ (R01063, EC 1.2.1.59). Catalysed by glyceraldehyde-3-phosphate dehydrogenase (NAD(P)+) (phosphorylating): AVL59_12505.
3) 3-Phospho-D-glyceroyl phosphate <=> 3-Phospho-D-glycerate. ATP + 3-Phospho-D-glycerate <=> ADP + 3-Phospho-D-glyceroyl phosphate (R01512, EC 2.7.2.3). Catalysed by phosphoglycerate kinase: pgk (AVL59_36585).
4) 3-Phospho-D-glycerate <=> 2-Phospho-D-glycerate. 2-Phospho-D-glycerate <=> 3-Phospho-D-glycerate (R01518, EC 5.4.2.11). Catalysed by 2,3-bisphosphoglycerate-dependent phosphoglycerate mutase: AVL59_45315.
5) 2-Phospho-D-glycerate <=> Phosphoenolpyruvate. 2-Phospho-D-glycerate <=> Phosphoenolpyruvate + H2O (R00658, EC 4.2.1.11). Catalysed by enolase 1/2/3: AVL59_43265.
6) Phosphoenolpyruvate => Pyruvate. ATP + Pyruvate <=> ADP + Phosphoenolpyruvate (R00200, EC 2.7.1.40). Catalysed by pyruvate kinase: AVL59_07745, AVL59_36975.

Ornithine biosynthesis, glutamate => ornithine (module M00028, complete in this genome)
1) L-Glutamate => N-Acetyl-L-glutamate. Acetyl-CoA + L-Glutamate <=> CoA + N-Acetyl-L-glutamate (R00259, EC 2.3.1.1). Catalysed by amino-acid N-acetyltransferase: AVL59_02915; glutamate N-acetyltransferase / amino-acid N-acetyltransferase: AVL59_34465; N-acetylglutamate synthase: AVL59_06390.
2) N-Acetyl-L-glutamate => N-Acetyl-L-glutamate 5-phosphate. ATP + N-Acetyl-L-glutamate <=> ADP + N-Acetyl-L-glutamate 5-phosphate (R02649, EC 2.7.2.8). Catalysed by acetylglutamate kinase: AVL59_34460.
3) N-Acetyl-L-glutamate 5-phosphate => N-Acetyl-L-glutamate 5-semialdehyde. N-Acetyl-L-glutamate 5-semialdehyde + Orthophosphate + NADP+ <=> N-Acetyl-L-glutamate 5-phosphate + NADPH + H+ (R03443, EC 1.2.1.38). Catalysed by N-acetyl-gamma-glutamyl-phosphate reductase: AVL59_34470.
4) N-Acetyl-L-glutamate 5-semialdehyde => N-Acetylornithine. N-Acetylornithine + 2-Oxoglutarate <=> N-Acetyl-L-glutamate 5-semialdehyde + L-Glutamate (R02283, EC 2.6.1.11). Catalysed by acetylornithine/N-succinyldiaminopimelate aminotransferase: AVL59_34455.
5) N-Acetylornithine => L-Ornithine. N-Acetylornithine + H2O <=> Acetate + L-Ornithine (R00669, EC 3.5.1.16). Catalysed by acetylornithine deacetylase: AVL59_03330. Alternatively: N-Acetylornithine + L-Glutamate <=> L-Ornithine + N-Acetyl-L-glutamate (R02282, EC 2.3.1.35). Catalysed by glutamate N-acetyltransferase / amino-acid N-acetyltransferase: AVL59_34465.

Threonine biosynthesis, aspartate => homoserine => threonine (module M00018, complete in this genome)
1) L-Aspartate => 4-Phospho-L-aspartate. Reaction R00480 (AVL59_02080), as in step 1 of module M00016.
2) 4-Phospho-L-aspartate => L-Aspartate 4-semialdehyde. Reaction R02291 (AVL59_02085, AVL59_40790), as in step 2 of module M00016.
3) L-Aspartate 4-semialdehyde => L-Homoserine. L-Homoserine + NAD+ <=> L-Aspartate 4-semialdehyde + NADH + H+ (R01773, EC 1.1.1.3). Catalysed by homoserine dehydrogenase: AVL59_07405, AVL59_44995. Alternatively: L-Homoserine + NADP+ <=> L-Aspartate 4-semialdehyde + NADPH + H+ (R01775, EC 1.1.1.3). Catalysed by homoserine dehydrogenase: AVL59_07405, AVL59_44995.
4) L-Homoserine => O-Phospho-L-homoserine. ATP + L-Homoserine <=> ADP + O-Phospho-L-homoserine (R01771, EC 2.7.1.39). Catalysed by homoserine kinase: AVL59_07415.
5) O-Phospho-L-homoserine => L-Threonine. O-Phospho-L-homoserine + H2O <=> L-Threonine + Orthophosphate (R01466, EC 4.2.3.1). Catalysed by threonine synthase: AVL59_07410, AVL59_44935.

Pentose phosphate pathway, non-oxidative phase, fructose-6P => ribose-5P (module M00007, complete in this genome)
1) D-Fructose 6-phosphate + D-Glyceraldehyde 3-phosphate <=> D-Erythrose 4-phosphate + D-Xylulose 5-phosphate (R01067, EC 2.2.1.1). Catalysed by transketolase: AVL59_14005, AVL59_14610, AVL59_15300, AVL59_15305, AVL59_23450, AVL59_36490.
2) D-Erythrose 4-phosphate + D-Fructose 6-phosphate <=> Sedoheptulose 7-phosphate + D-Glyceraldehyde 3-phosphate. Sedoheptulose 7-phosphate + D-Glyceraldehyde 3-phosphate <=> D-Erythrose 4-phosphate + D-Fructose 6-phosphate (R08575, EC 2.2.1.2). Catalysed by transaldolase: AVL59_14605, AVL59_23455, AVL59_28660, AVL59_36495.
3) Sedoheptulose 7-phosphate + D-Glyceraldehyde 3-phosphate <=> D-Ribose 5-phosphate + D-Xylulose 5-phosphate (R01641, EC 2.2.1.1). Catalysed by transketolase: AVL59_14005, AVL59_14610, AVL59_15300, AVL59_15305, AVL59_23450, AVL59_36490.
4) D-Xylulose 5-phosphate <=> D-Ribulose 5-phosphate. D-Ribulose 5-phosphate <=> D-Xylulose 5-phosphate (R01529, EC 5.1.3.1). Catalysed by ribulose-phosphate 3-epimerase: AVL59_28650, AVL59_33815.
5) D-Ribulose 5-phosphate <=> D-Ribose 5-phosphate. D-Ribose 5-phosphate <=> D-Ribulose 5-phosphate (R01056, EC 5.3.1.6). Catalysed by ribose 5-phosphate isomerase B: AVL59_27950, AVL59_40600.

Citrate cycle, first carbon oxidation, oxaloacetate => 2-oxoglutarate (module M00010, complete in this genome)
1) Oxaloacetate + Acetyl-CoA => Citrate. Citrate + CoA <=> Acetyl-CoA + H2O + Oxaloacetate (R00351, EC 2.3.3.1). Catalysed by citrate synthase: AVL59_10375, AVL59_10380, AVL59_41345, AVL59_44560.
2) Citrate => Isocitrate. Citrate <=> cis-Aconitate + H2O (R01325, EC 4.2.1.3). Catalysed by aconitate hydratase: AVL59_11580, AVL59_12475. Then: Isocitrate <=> cis-Aconitate + H2O (R01900, EC 4.2.1.3). Catalysed by aconitate hydratase: AVL59_11580, AVL59_12475. Alternatively: Citrate <=> Isocitrate (R01324, EC 4.2.1.3). Catalysed by aconitate hydratase: AVL59_11580, AVL59_12475.
3) Isocitrate => 2-Oxoglutarate. Isocitrate + NADP+ <=> Oxalosuccinate + NADPH + H+ (R01899, EC 1.1.1.42). Catalysed by isocitrate dehydrogenase: AVL59_15735. Then: Oxalosuccinate <=> 2-Oxoglutarate + CO2 (R00268, EC 1.1.1.42). Catalysed by isocitrate dehydrogenase: AVL59_15735. Alternatively: Isocitrate + NADP+ <=> 2-Oxoglutarate + CO2 + NADPH + H+ (R00267, EC 1.1.1.42). Catalysed by isocitrate dehydrogenase: AVL59_15735. Alternatively: Isocitrate + NAD+ <=> 2-Oxoglutarate + CO2 + NADH + H+ (R00709, EC 1.1.1.41). Catalysed by isocitrate dehydrogenase (NAD+): AVL59_12495.

Serine biosynthesis, glycerate-3P => serine (module M00020, complete in this genome)
1) 3-Phospho-D-glycerate <=> 3-Phosphonooxypyruvate. 3-Phospho-D-glycerate + NAD+ <=> 3-Phosphonooxypyruvate + NADH + H+ (R01513, EC 1.1.1.95). Catalysed by D-3-phosphoglycerate dehydrogenase / 2-oxoglutarate reductase: AVL59_02555, AVL59_08610, AVL59_40700.
2) 3-Phosphonooxypyruvate <=> O-Phospho-L-serine. O-Phospho-L-serine + 2-Oxoglutarate <=> 3-Phosphonooxypyruvate + L-Glutamate (R04173, EC 2.6.1.52). Catalysed by phosphoserine aminotransferase: AVL59_44655.
3) O-Phospho-L-serine => L-Serine. O-Phospho-L-serine + H2O <=> L-Serine + Orthophosphate (R00582, EC 3.1.3.3). Catalysed by phosphoserine phosphatase: AVL59_35810, AVL59_47055.

Proline biosynthesis, glutamate => proline (module M00015, complete in this genome)
1) L-Glutamate => L-Glutamyl 5-phosphate. ATP + L-Glutamate <=> ADP + L-Glutamyl 5-phosphate (R00239, EC 2.7.2.11). Catalysed by glutamate 5-kinase: AVL59_40250.
2) L-Glutamyl 5-phosphate => L-Glutamate 5-semialdehyde. L-Glutamate 5-semialdehyde + Orthophosphate + NADP+ <=> L-Glutamyl 5-phosphate + NADPH + H+ (R03313, EC 1.2.1.41). Catalysed by glutamate-5-semialdehyde dehydrogenase: AVL59_40240.
3) L-Glutamate 5-semialdehyde => (S)-1-Pyrroline-5-carboxylate. L-Glutamate 5-semialdehyde <=> (S)-1-Pyrroline-5-carboxylate + H2O (R03314). Non-enzymatic.
4) (S)-1-Pyrroline-5-carboxylate => L-Proline. L-Proline + NADP+ <=> (S)-1-Pyrroline-5-carboxylate + NADPH + H+ (R01251, EC 1.5.1.2). Catalysed by pyrroline-5-carboxylate reductase: AVL59_03090.

Arginine biosynthesis, ornithine => arginine (module M00844, complete in this genome)
1) Carbamoyl phosphate + L-Ornithine => L-Citrulline. Carbamoyl phosphate + L-Ornithine <=> Orthophosphate + L-Citrulline (R01398, EC 2.1.3.3). Catalysed by ornithine carbamoyltransferase: AVL59_11195, AVL59_24155.
2) L-Citrulline + L-Aspartate => N-(L-Arginino)succinate. ATP + L-Citrulline + L-Aspartate <=> AMP + Diphosphate + N-(L-Arginino)succinate (R01954, EC 6.3.4.5). Catalysed by argininosuccinate synthase: AVL59_19795, AVL59_34375.
3) N-(L-Arginino)succinate => L-Arginine + Fumarate. N-(L-Arginino)succinate <=> Fumarate + L-Arginine (R01086, EC 4.3.2.1). Catalysed by argininosuccinate lyase: AVL59_23100, AVL59_34370.

Cysteine biosynthesis, homocysteine + serine => cysteine (module M00338, complete in this genome)
1) L-Serine + L-Homocysteine => L-Cystathionine. L-Serine + L-Homocysteine <=> L-Cystathionine + H2O (R01290, EC 4.2.1.22). Catalysed by cystathionine beta-synthase: AVL59_43190.
2) L-Cystathionine => L-Cysteine. L-Cystathionine + H2O <=> L-Cysteine + Ammonia + 2-Oxobutanoate (R01001, EC 4.4.1.1). Catalysed by cystathionine gamma-lyase: AVL59_47035.

Methionine biosynthesis, aspartate => homoserine => methionine (module M00017, partly present)
1) L-Aspartate => 4-Phospho-L-aspartate. Reaction R00480 (AVL59_02080), as in step 1 of module M00016.
2) 4-Phospho-L-aspartate => L-Aspartate 4-semialdehyde. Reaction R02291 (AVL59_02085, AVL59_40790), as in step 2 of module M00016.
3) L-Aspartate 4-semialdehyde => L-Homoserine. Reaction R01773 (AVL59_07405, AVL59_44995), as in step 3 of module M00018. Alternatively: Reaction R01775 (AVL59_07405, AVL59_44995), as in step 3 of module M00018.
4) L-Homoserine => O-Succinyl-L-homoserine. Reaction R01777. No gene is listed for this step.
5) O-Succinyl-L-homoserine => L-Cystathionine. O-Succinyl-L-homoserine + L-Cysteine <=> L-Cystathionine + Succinate (R03260, EC 2.5.1.48). Catalysed by cystathionine gamma-synthase: AVL59_05480.
6) From the product of step 3: L-Homoserine => O-Phospho-L-homoserine. Reaction R01771 (AVL59_07415), as in step 4 of module M00018.
7) O-Phospho-L-homoserine => L-Cystathionine. Reaction R13363. No gene is listed for this step.
8) L-Cystathionine => L-Homocysteine. L-Cystathionine + H2O <=> L-Homocysteine + Ammonia + Pyruvate (R01286, EC 4.4.1.13). Catalysed by cysteine-S-conjugate beta-lyase: AVL59_17865.
9) L-Homocysteine => L-Methionine. 5-Methyltetrahydrofolate + L-Homocysteine <=> Tetrahydrofolate + L-Methionine (R00946, EC 2.1.1.13). Catalysed by 5-methyltetrahydrofolate--homocysteine methyltransferase: AVL59_34895. Alternatively: 5-Methyltetrahydropteroyltri-L-glutamate + L-Homocysteine <=> Tetrahydropteroyltri-L-glutamate + L-Methionine (R04405, EC 2.1.1.14). Catalysed by 5-methyltetrahydropteroyltriglutamate--homocysteine methyltransferase: AVL59_11040.

Shikimate pathway, phosphoenolpyruvate + erythrose-4P => chorismate (module M00022, partly present)
1) Phosphoenolpyruvate + D-Erythrose 4-phosphate => 2-Dehydro-3-deoxy-D-arabino-heptonate 7-phosphate. Phosphoenolpyruvate + D-Erythrose 4-phosphate + H2O <=> 2-Dehydro-3-deoxy-D-arabino-heptonate 7-phosphate + Orthophosphate (R01826, EC 2.5.1.54). Catalysed by 3-deoxy-7-phosphoheptulonate synthase: AVL59_37595.
2) 2-Dehydro-3-deoxy-D-arabino-heptonate 7-phosphate => 3-Dehydroquinate. 2-Dehydro-3-deoxy-D-arabino-heptonate 7-phosphate <=> 3-Dehydroquinate + Orthophosphate (R03083, EC 4.2.3.4). Catalysed by 3-dehydroquinate synthase: AVL59_33935.
3) 3-Dehydroquinate => 3-Dehydroshikimate. 3-Dehydroquinate <=> 3-Dehydroshikimate + H2O (R03084, EC 4.2.1.10). Catalysed by 3-dehydroquinate dehydratase II: AVL59_36670.
4) 3-Dehydroshikimate => Shikimate. Reaction R02413. No gene is listed for this step.
5) Shikimate => Shikimate 3-phosphate. ATP + Shikimate <=> ADP + Shikimate 3-phosphate (R02412, EC 2.7.1.71). Catalysed by shikimate kinase: AVL59_33940.
6) Shikimate 3-phosphate => 5-O-(1-Carboxyvinyl)-3-phosphoshikimate. Phosphoenolpyruvate + Shikimate 3-phosphate <=> Orthophosphate + 5-O-(1-Carboxyvinyl)-3-phosphoshikimate (R03460, EC 2.5.1.19). Catalysed by 3-phosphoshikimate 1-carboxyvinyltransferase: AVL59_06815.
7) 5-O-(1-Carboxyvinyl)-3-phosphoshikimate => Chorismate. 5-O-(1-Carboxyvinyl)-3-phosphoshikimate <=> Chorismate + Orthophosphate (R01714, EC 4.2.3.5). Catalysed by chorismate synthase: AVL59_33945.

Tryptophan biosynthesis, chorismate => tryptophan (module M00023, partly present)
1) Chorismate => Anthranilate. Chorismate + Ammonia <=> Anthranilate + Pyruvate + H2O (R00985, EC 4.1.3.27). Catalysed by anthranilate synthase component I: AVL59_37215. Alternatively: Chorismate + L-Glutamine <=> Anthranilate + Pyruvate + L-Glutamate (R00986, EC 4.1.3.27). Catalysed by anthranilate synthase component I: AVL59_37215.
2) Anthranilate => N-(5-Phospho-D-ribosyl)anthranilate. N-(5-Phospho-D-ribosyl)anthranilate + Diphosphate <=> Anthranilate + 5-Phospho-alpha-D-ribose 1-diphosphate (R01073, EC 2.4.2.18). Catalysed by anthranilate phosphoribosyltransferase: AVL59_37740.
3) N-(5-Phospho-D-ribosyl)anthranilate <=> 1-(2-Carboxyphenylamino)-1-deoxy-D-ribulose 5-phosphate (R03509, EC 5.3.1.24). Catalysed by phosphoribosyl isomerase A: AVL59_37255.
4) 1-(2-Carboxyphenylamino)-1-deoxy-D-ribulose 5-phosphate => Indoleglycerol phosphate. 1-(2-Carboxyphenylamino)-1-deoxy-D-ribulose 5-phosphate <=> Indoleglycerol phosphate + CO2 + H2O (R03508, EC 4.1.1.48). Catalysed by indole-3-glycerol phosphate synthase: AVL59_37195.
5) Indoleglycerol phosphate => L-Tryptophan. L-Serine + Indoleglycerol phosphate <=> L-Tryptophan + D-Glyceraldehyde 3-phosphate + H2O (R02722, EC 4.2.1.20). Catalysed by tryptophan synthase alpha chain: AVL59_37180; tryptophan synthase beta chain: AVL59_37185; tryptophan synthase beta chain: AVL59_31340.

Phenylalanine biosynthesis, chorismate => phenylpyruvate => phenylalanine (module M00024, partly present)
1) Chorismate <=> Prephenate (R01715, EC 5.4.99.5). Catalysed by chorismate mutase: AVL59_37015; chorismate mutase: AVL59_04665; chorismate mutase: AVL59_35545.
2) Prephenate => Phenylpyruvate. Prephenate <=> Phenylpyruvate + H2O + CO2 (R01373, EC 4.2.1.51). Catalysed by prephenate dehydratase: AVL59_46875.
3) Phenylpyruvate => L-Phenylalanine. L-Phenylalanine + 2-Oxoglutarate <=> Phenylpyruvate + L-Glutamate (R00694, EC 2.6.1.1, 2.6.1.9). Catalysed by aspartate aminotransferase: AVL59_02560, AVL59_04045; histidinol-phosphate aminotransferase: AVL59_28575, AVL59_32600, AVL59_36110, AVL59_37270, AVL59_46975.

Tyrosine biosynthesis, chorismate => HPP => tyrosine (module M00025, partly present)
1) Chorismate => Prephenate. Reaction R01715 (AVL59_37015, AVL59_04665, AVL59_35545), as in step 1 of module M00024.
2) Prephenate => 3-(4-Hydroxyphenyl)pyruvate. Prephenate + NAD+ <=> 3-(4-Hydroxyphenyl)pyruvate + CO2 + NADH + H+ (R01728, EC 1.3.1.12). Catalysed by prephenate dehydrogenase: AVL59_29665, AVL59_35540.
3) 3-(4-Hydroxyphenyl)pyruvate => L-Tyrosine. L-Tyrosine + 2-Oxoglutarate <=> 3-(4-Hydroxyphenyl)pyruvate + L-Glutamate (R00734, EC 2.6.1.1, 2.6.1.9). Catalysed by aspartate aminotransferase: AVL59_02560, AVL59_04045; histidinol-phosphate aminotransferase: AVL59_28575, AVL59_32600, AVL59_36110, AVL59_37270, AVL59_46975.

Isoleucine biosynthesis, pyruvate => 2-oxobutanoate (module M00535, partly present)
1) Pyruvate => (R)-2-Methylmalate. Reaction R07399. No gene is listed for this step.
2) (R)-2-Methylmalate => 2-Methylmaleate. (R)-2-Methylmalate <=> 2-Methylmaleate + H2O (R03896, EC 4.2.1.35). Catalysed by 3-isopropylmalate/(R)-2-methylmalate dehydratase large subunit: AVL59_08870, AVL59_23665; 3-isopropylmalate/(R)-2-methylmalate dehydratase small subunit: AVL59_08875, AVL59_23670.
3) 2-Methylmaleate => D-erythro-3-Methylmalate. 2-Methylmaleate + H2O <=> D-erythro-3-Methylmalate (R03898, EC 4.2.1.35). Catalysed by 3-isopropylmalate/(R)-2-methylmalate dehydratase large subunit: AVL59_08870, AVL59_23665; 3-isopropylmalate/(R)-2-methylmalate dehydratase small subunit: AVL59_08875, AVL59_23670.
4) D-erythro-3-Methylmalate => 2-Oxobutanoate. 2-Oxobutanoate + CO2 + NADH + H+ <=> D-erythro-3-Methylmalate + NAD+ (R00994, EC 1.1.1.85). Catalysed by 3-isopropylmalate dehydrogenase: AVL59_08665.

Formaldehyde assimilation, ribulose monophosphate pathway (module M00345, partly present)
1) D-Ribulose 5-phosphate + Formaldehyde <=> D-arabino-Hex-3-ulose 6-phosphate. Reaction R05338. No gene is listed for this step.
2) D-arabino-Hex-3-ulose 6-phosphate <=> D-Fructose 6-phosphate. Reaction R05339. No gene is listed for this step.
3) D-Fructose 6-phosphate <=> D-Fructose 1,6-bisphosphate. ATP + D-Fructose 6-phosphate <=> ADP + D-Fructose 1,6-bisphosphate (R00756, EC 2.7.1.11). Catalysed by ATP-dependent phosphofructokinase / diphosphate-dependent phosphofructokinase: AVL59_07760, AVL59_31545, AVL59_37605.
4) D-Fructose 1,6-bisphosphate <=> D-Glyceraldehyde 3-phosphate. D-Fructose 1,6-bisphosphate <=> Glycerone phosphate + D-Glyceraldehyde 3-phosphate (R01068, EC 4.1.2.13). Catalysed by fructose-bisphosphate aldolase, class II: AVL59_01865, AVL59_29820.

Further reactions
- N-Acetyl-L-citrulline => L-Citrulline. N-Acetyl-L-citrulline + H2O <=> Acetate + L-Citrulline (R09107, EC 3.5.1.16). Catalysed by acetylornithine deacetylase: AVL59_03330.
- L-Threonine => 2-Oxobutanoate. L-Threonine <=> 2-Oxobutanoate + Ammonia (R00996, EC 4.3.1.19). Catalysed by threonine dehydratase: AVL59_05500, AVL59_27325.
- L-Methionine => S-Adenosyl-L-methionine. Orthophosphate + Diphosphate + S-Adenosyl-L-methionine <=> ATP + L-Methionine + H2O (R00177, EC 2.5.1.6). Catalysed by S-adenosylmethionine synthetase: AVL59_33845.
- L-Arginine => L-Ornithine + Urea. L-Arginine + H2O <=> L-Ornithine + Urea (R00551, EC 3.5.3.1). Catalysed by arginase: AVL59_13980.
- L-Arogenate => L-Phenylalanine. L-Arogenate <=> L-Phenylalanine + H2O + CO2 (R00691, EC 4.2.1.51). Catalysed by prephenate dehydratase: AVL59_46875.
- O-Acetyl-L-serine + Hydrogen sulfide => L-Cysteine. O-Acetyl-L-serine + Hydrogen sulfide <=> L-Cysteine + Acetate (R00897, EC 2.5.1.47). Catalysed by cysteine synthase: AVL59_29755.
- D-Ribose 5-phosphate => 5-Phospho-alpha-D-ribose 1-diphosphate. ATP + D-Ribose 5-phosphate <=> AMP + 5-Phospho-alpha-D-ribose 1-diphosphate (R01049, EC 2.7.6.1). Catalysed by ribose-phosphate pyrophosphokinase: AVL59_12520, AVL59_17365, AVL59_43430.
- L-Aspartate 4-semialdehyde => L-2,4-Diaminobutanoate. L-Glutamate + L-Aspartate 4-semialdehyde <=> 2-Oxoglutarate + L-2,4-Diaminobutanoate (R06977, EC 2.6.1.76). Catalysed by diaminobutyrate-2-oxoglutarate transaminase: AVL59_10185, AVL59_31665, AVL59_36155.
- Pyruvate => Oxaloacetate. ATP + Pyruvate + HCO3- <=> ADP + Orthophosphate + Oxaloacetate (R00344, EC 6.4.1.1). Catalysed by pyruvate carboxylase: AVL59_18225.
- 3-Methyl-2-oxobutanoic acid => alpha-Isopropylmalate. alpha-Isopropylmalate + CoA <=> Acetyl-CoA + 3-Methyl-2-oxobutanoic acid + H2O (R01213, EC 2.3.3.13). Catalysed by 2-isopropylmalate synthase: AVL59_08700, AVL59_39845.
- alpha-Isopropylmalate => (2R,3S)-3-Isopropylmalate. (2R,3S)-3-Isopropylmalate <=> alpha-Isopropylmalate (R10170, EC 4.2.1.33). Catalysed by 3-isopropylmalate/(R)-2-methylmalate dehydratase large subunit: AVL59_08870, AVL59_23665; 3-isopropylmalate/(R)-2-methylmalate dehydratase small subunit: AVL59_08875, AVL59_23670.
- (2R,3S)-3-Isopropylmalate => 4-Methyl-2-oxopentanoate. (2R,3S)-3-Isopropylmalate + NAD+ <=> 4-Methyl-2-oxopentanoate + CO2 + NADH + H+ (R10052, EC 1.1.1.85). Catalysed by 3-isopropylmalate dehydrogenase: AVL59_08665.
- L-Aspartate <=> Oxaloacetate. L-Aspartate + 2-Oxoglutarate <=> Oxaloacetate + L-Glutamate (R00355, EC 2.6.1.1). Catalysed by aspartate aminotransferase: AVL59_02560, AVL59_04045.
- L-Aspartate => L-Asparagine. ATP + L-Aspartate + L-Glutamine + H2O <=> AMP + Diphosphate + L-Asparagine + L-Glutamate (R00578, EC 6.3.5.4). Catalysed by asparagine synthase (glutamine-hydrolysing): AVL59_07845, AVL59_11520, AVL59_19165, AVL59_24250, AVL59_26200, AVL59_26945, AVL59_27670, AVL59_31115, AVL59_38475.
- L-Glutamate => L-Glutamine. ATP + L-Glutamate + Ammonia <=> ADP + Orthophosphate + L-Glutamine (R00253, EC 6.3.1.2). Catalysed by glutamine synthetase: AVL59_13415, AVL59_34650, AVL59_38015, AVL59_38095, AVL59_38230.
- L-Glutamine => L-Glutamate. 2 L-Glutamate + NADP+ <=> L-Glutamine + 2-Oxoglutarate + NADPH + H+ (R00114, EC 1.4.1.13). Catalysed by glutamate synthase (NADPH) large chain: AVL59_37125; glutamate synthase (NADPH) small chain: gltD (AVL59_36770), gltD (AVL59_37120).
- L-Threonine <=> Glycine. L-Threonine <=> Glycine + Acetaldehyde (R00751, EC 4.1.2.48). Catalysed by threonine aldolase: AVL59_23085, AVL59_30045.
- Glycine <=> L-Serine. 5,10-Methylenetetrahydrofolate + Glycine + H2O <=> Tetrahydrofolate + L-Serine (R00945, EC 2.1.2.1). Catalysed by glycine hydroxymethyltransferase: AVL59_04975, AVL59_07460, AVL59_08355, AVL59_25740.
- L-Serine => Pyruvate. L-Serine <=> Pyruvate + Ammonia (R00220, EC 4.3.1.17, 4.3.1.19). Catalysed by L-serine dehydratase: AVL59_08350; threonine dehydratase: AVL59_05500, AVL59_27325.
- 2-Oxoglutarate <=> L-Glutamate. L-Alanine + 2-Oxoglutarate <=> Pyruvate + L-Glutamate (R00258, EC 2.6.1.2). Catalysed by alanine-synthesizing transaminase: AVL59_05605, AVL59_13060.
- (S)-1-Pyrroline-5-carboxylate => L-Proline. L-Proline + NAD+ <=> (S)-1-Pyrroline-5-carboxylate + NADH + H+ (R01248, EC 1.5.1.2). Catalysed by pyrroline-5-carboxylate reductase: AVL59_03090.
- O-Phospho-L-serine => L-Cysteine. O-Phospho-L-serine + Hydrogen sulfide <=> L-Cysteine + Orthophosphate (R07274, EC 2.5.1.47). Catalysed by cysteine synthase: AVL59_29755.
- L-Histidinol => L-Histidine. L-Histidinol + 2 NAD+ + H2O <=> L-Histidine + 2 NADH + 2 H+ (R01158, EC 1.1.1.23). Catalysed by histidinol dehydrogenase: AVL59_37275.
- L-Leucine <=> 4-Methyl-2-oxopentanoate. L-Leucine + 2-Oxoglutarate <=> 4-Methyl-2-oxopentanoate + L-Glutamate (R01090, EC 2.6.1.42). Catalysed by branched-chain amino acid aminotransferase: AVL59_08670, AVL59_34225.

Modules complete in this genome
- Valine/isoleucine biosynthesis, pyruvate => valine / 2-oxobutanoate => isoleucine (M00019)
- Serine biosynthesis, glycerate-3P => serine (M00020)
- Histidine biosynthesis, PRPP => histidine (M00026)
- Ornithine biosynthesis, glutamate => ornithine (M00028)
- Ectoine biosynthesis, aspartate => ectoine (M00033)
- Cysteine biosynthesis, homocysteine + serine => cysteine (M00338)
- Citrate cycle, first carbon oxidation, oxaloacetate => 2-oxoglutarate (M00010)
- Glycolysis, core module involving three-carbon compounds (M00002)
- PRPP biosynthesis, ribose-5P => PRPP (M00005)
- Pentose phosphate pathway, non-oxidative phase, fructose-6P => ribose-5P (M00007)
- Proline biosynthesis, glutamate => proline (M00015)
- Lysine biosynthesis, succinyl-DAP pathway, aspartate => lysine (M00016)
- Threonine biosynthesis, aspartate => homoserine => threonine (M00018)
- Isoleucine biosynthesis, threonine => 2-oxobutanoate => isoleucine (M00570)
- Leucine biosynthesis, 2-oxoisovalerate => 2-oxoisocaproate (M00432)
- Arginine biosynthesis, ornithine => arginine (M00844)
